Leukotriene metabolism in Homo sapiens (part 2 of 2)
Subsystem of blankName (saracardoso/Metabolic_Models), a genome-scale metabolic model of Homo sapiens. It holds 169 reactions and 205 genes.

83. MAR01165, EC 1.1.1.35, 1.1.1.211
   3(S),12(R)-dihydroxy-5-oxo-eicosa-(8E,10E,14Z)-trienoyl-CoA + NAD+ → 3,5-dioxo-12(R)-hydroxy-eicosa-(8E,10E,14Z)-trienoyl-CoA + H+ + NADH  (mitochondria)
   Genes: HSD17B10 and HADHA and HADH
   Evidence: PMID 7649996

84. MAR01167, EC 2.3.1.16, 1.1.1.211
   3,5-dioxo-12(R)-hydroxy-eicosa-(8E,10E,14Z)-trienoyl-CoA + CoA → 3-oxo-10(R)-hydroxy-octadeca-(6E,8E,12Z)-trienoyl-CoA + acetyl-CoA  (mitochondria)
   Genes: HADHA and HADHB and ACAA2
   Evidence: PMID 7649996

85. MAR01170, EC 3.1.2.2
   3-oxo-10(R)-hydroxy-octadeca-(6E,8E,12Z)-trienoyl-CoA + H2O → 3-oxo-10(R)-hydroxy-octadeca-(6E,8E,12Z)-trienoate + CoA + H+  (mitochondria)
   Genes: ACOT7 or ACOT2 or BAAT or ACOT4 or ACOT1 or ACOT6
   Evidence: PMID 11673457

86. MAR01162, EC 1.3.3.6
   5-oxo-12(R)-hydroxy-eicosa-(8E,10E,14Z)-trienoyl-CoA + O2 → 5-oxo-12(R)-hydroxy-eicosa-(2E,8E,10E,14Z)-tetraenoyl-CoA + H2O2  (peroxisome)
   Genes: ACOX3 or ACOX1
   Evidence: PMID 7649996

87. MAR01164, EC 4.2.1.17
   5-oxo-12(R)-hydroxy-eicosa-(2E,8E,10E,14Z)-tetraenoyl-CoA + H2O → 3(S),12(R)-dihydroxy-5-oxo-eicosa-(8E,10E,14Z)-trienoyl-CoA  (peroxisome)
   Genes: HADHA and EHHADH and ECI1 and ECI2
   Evidence: PMID 7649996

88. MAR01166, EC 1.1.1.35, 1.1.1.211
   3(S),12(R)-dihydroxy-5-oxo-eicosa-(8E,10E,14Z)-trienoyl-CoA + NAD+ → 3,5-dioxo-12(R)-hydroxy-eicosa-(8E,10E,14Z)-trienoyl-CoA + H+ + NADH  (peroxisome)
   Genes: ACAA1 and EHHADH and HSD17B4
   Evidence: PMID 7649996

89. MAR01168, EC 2.3.1.16
   3,5-dioxo-12(R)-hydroxy-eicosa-(8E,10E,14Z)-trienoyl-CoA + CoA → 3-oxo-10(R)-hydroxy-octadeca-(6E,8E,12Z)-trienoyl-CoA + acetyl-CoA  (peroxisome)
   Genes: ACAA1 and MYO5B
   Evidence: PMID 7649996

90. MAR01171, EC 3.1.2.2
   3-oxo-10(R)-hydroxy-octadeca-(6E,8E,12Z)-trienoyl-CoA + H2O → 3-oxo-10(R)-hydroxy-octadeca-(6E,8E,12Z)-trienoate + CoA + H+  (peroxisome)
   Genes: ACOT7 or ACOT2 or BAAT or ACOT4 or ACOT1 or ACOT6
   Evidence: PMID 11673457

91. MAR01186
   5-oxo-(6E)-12-epi-LTB4 ⇌ 5-oxo-12-HETE  (cytosol)
   Evidence: PMID 1326548, 7929234

92. MAR01190, EC 1.1.1.184
   5-oxo-(6E)-12-epi-LTB4 + H+ + NADPH ⇌ 6-trans-12-epi-LTB4 + NADP+  (cytosol)
   Genes: DHRS4 or CBR1 or CBR3
   Evidence: PMID 9694844

93. MAR01191, EC 1.1.1.184
   5-oxo-(6E)-12-epi-LTB4 + H+ + NADPH ⇌ 6-trans-12-epi-LTB4 + NADP+  (mitochondria)
   Genes: DHRS4 or CBR1 or CBR3
   Evidence: PMID 9694844

94. MAR01192, EC 1.1.1.184
   5-oxo-(6E)-12-epi-LTB4 + H+ + NADPH ⇌ 6-trans-12-epi-LTB4 + NADP+  (peroxisome)
   Genes: DHRS4 or CBR1 or CBR3
   Evidence: PMID 9694844

95. MAR01193, EC 1.14.14.1
   5-oxo-(6E)-12-epi-LTB4 + H+ + NADPH ⇌ 6,7-dihydro-5-oxo-12-epi-LTB4 + NADP+  (cytosol)
   Genes: CYP3A43 or CYP2D6 or CYP3A5 or CYP2C18 or CYP2E1 or CYP2J2 or CYP19A1 or CYP1B1 or CYP2C9 or CYP2C8 or CYP1A1 or CYP1A2 or CYP4B1 or CYP2U1 or CYP3A4 or CYP3A7 or CYP2C19 or CYP2S1 or CYP4F11 or CYP4Z1 or CYP4F12 or CYP4X1 or CYP4F8 or CYP2B6 or CYP2F1 or CYP2A13 or CYP2A7 or CYP2A6 or CYP3A7-CYP3A51P
   Evidence: PMID 9694844

96. MAR01197
   6,7-dihydro-12-epi-LTB4 + NADP+ ⇌ 6,7-dihydro-5-oxo-12-epi-LTB4 + H+ + NADPH  (cytosol)

97. MAR01200, EC 6.2.1.3
   5-oxo-12(S)-hydroxy-eicosa-(8E,10E,14Z)-trienoyl-CoA + AMP + PPi ⇌ 6,7-dihydro-5-oxo-12-epi-LTB4 + ATP + CoA  (cytosol)
   Genes: ACSL4 or ACSBG1 or ACSL3 or ACSBG2 or SLC27A2 or ACSL1 or ACSL6 or ACSL5 or MEIKIN
   Evidence: PMID 9784915

98. MAR01194, EC 1.14.14.1
   5-oxo-(6E)-12-epi-LTB4 + H+ + NADPH ⇌ 6,7-dihydro-5-oxo-12-epi-LTB4 + NADP+  (mitochondria)
   Genes: CYP3A43 or CYP2D6 or CYP3A5 or CYP2C18 or CYP2E1 or CYP2J2 or CYP19A1 or CYP1B1 or CYP2C9 or CYP2C8 or CYP1A1 or CYP1A2 or CYP4B1 or CYP2U1 or CYP3A4 or CYP3A7 or CYP2C19 or CYP2S1 or CYP4F11 or CYP4Z1 or CYP4F12 or CYP4X1 or CYP4F8 or CYP2B6 or CYP2F1 or CYP2A13 or CYP2A7 or CYP2A6 or CYP3A7-CYP3A51P
   Evidence: PMID 9694844

99. MAR01198
   6,7-dihydro-12-epi-LTB4 + NADP+ ⇌ 6,7-dihydro-5-oxo-12-epi-LTB4 + H+ + NADPH  (mitochondria)

100. MAR01201, EC 6.2.1.3
   5-oxo-12(S)-hydroxy-eicosa-(8E,10E,14Z)-trienoyl-CoA + AMP + PPi ⇌ 6,7-dihydro-5-oxo-12-epi-LTB4 + ATP + CoA  (mitochondria)
   Genes: ACSL4 or ACSBG1 or ACSL3 or ACSBG2 or SLC27A2 or ACSL1 or ACSL6 or ACSL5 or MEIKIN
   Evidence: PMID 9784915

101. MAR01195, EC 1.14.14.1
   5-oxo-(6E)-12-epi-LTB4 + H+ + NADPH ⇌ 6,7-dihydro-5-oxo-12-epi-LTB4 + NADP+  (endoplasmic reticulum)
   Genes: CYP3A43 or CYP2D6 or CYP3A5 or CYP2C18 or CYP2E1 or CYP2J2 or CYP19A1 or CYP1B1 or CYP2C9 or CYP2C8 or CYP1A1 or CYP1A2 or CYP4B1 or CYP2U1 or CYP3A4 or CYP3A7 or CYP2C19 or CYP2S1 or CYP4F11 or CYP4Z1 or CYP4F12 or CYP4X1 or CYP4F8 or CYP2B6 or CYP2F1 or CYP2A13 or CYP2A7 or CYP2A6 or CYP3A7-CYP3A51P
   Evidence: PMID 9694844

102. MAR01202, EC 6.2.1.3
   5-oxo-12(S)-hydroxy-eicosa-(8E,10E,14Z)-trienoyl-CoA + AMP + PPi ⇌ 6,7-dihydro-5-oxo-12-epi-LTB4 + ATP + CoA  (endoplasmic reticulum)
   Genes: ACSL4 or ACSBG1 or ACSL3 or ACSBG2 or SLC27A2 or ACSL1 or ACSL6 or ACSL5 or MEIKIN
   Evidence: PMID 9784915

103. MAR01196, EC 1.14.14.1
   5-oxo-(6E)-12-epi-LTB4 + H+ + NADPH ⇌ 6,7-dihydro-5-oxo-12-epi-LTB4 + NADP+  (peroxisome)
   Genes: CYP3A43 or CYP2D6 or CYP3A5 or CYP2C18 or CYP2E1 or CYP2J2 or CYP19A1 or CYP1B1 or CYP2C9 or CYP2C8 or CYP1A1 or CYP1A2 or CYP4B1 or CYP2U1 or CYP3A4 or CYP3A7 or CYP2C19 or CYP2S1 or CYP4F11 or CYP4Z1 or CYP4F12 or CYP4X1 or CYP4F8 or CYP2B6 or CYP2F1 or CYP2A13 or CYP2A7 or CYP2A6 or CYP3A7-CYP3A51P
   Evidence: PMID 9694844

104. MAR01199
   6,7-dihydro-12-epi-LTB4 + NADP+ ⇌ 6,7-dihydro-5-oxo-12-epi-LTB4 + H+ + NADPH  (peroxisome)

105. MAR01203, EC 6.2.1.3
   5-oxo-12(S)-hydroxy-eicosa-(8E,10E,14Z)-trienoyl-CoA + AMP + PPi ⇌ 6,7-dihydro-5-oxo-12-epi-LTB4 + ATP + CoA  (peroxisome)
   Genes: ACSL4 or ACSBG1 or ACSL3 or ACSBG2 or SLC27A2 or ACSL1 or ACSL6 or ACSL5 or MEIKIN
   Evidence: PMID 9784915

106. MAR01204, EC 1.3.3.6
   5-oxo-12(S)-hydroxy-eicosa-(8E,10E,14Z)-trienoyl-CoA + O2 → 5-oxo-12(S)-hydroxy-eicosa-(2E,8E,10E,14Z)-tetraenoyl-CoA + H2O2  (mitochondria)
   Genes: ACOX3 or ACOX1
   Evidence: PMID 7649996

107. MAR01206, EC 4.2.1.17
   5-oxo-12(S)-hydroxy-eicosa-(2E,8E,10E,14Z)-tetraenoyl-CoA + H2O → 3(S),12(S)-dihydroxy-5-oxo-eicosa-(8E,10E,14Z)-trienoyl-CoA  (mitochondria)
   Genes: HADHA and EHHADH and ECHS1
   Evidence: PMID 7649996

108. MAR01208, EC 1.1.1.35, 1.1.1.211
   3(S),12(S)-dihydroxy-5-oxo-eicosa-(8E,10E,14Z)-trienoyl-CoA + NAD+ → 3,5-dioxo-12(S)-hydroxy-eicosa-(8E,10E,14Z)-trienoyl-CoA + H+ + NADH  (mitochondria)
   Genes: HSD17B10 and HADHA and HADH
   Evidence: PMID 7649996

109. MAR01210, EC 2.3.1.16, 1.1.1.211
   3,5-dioxo-12(S)-hydroxy-eicosa-(8E,10E,14Z)-trienoyl-CoA + CoA → 3-oxo-10(S)-hydroxy-octadeca-(6E,8E,12Z)-trienoyl-CoA + acetyl-CoA  (mitochondria)
   Genes: HADHA and HADHB and ACAA2
   Evidence: PMID 7649996

110. MAR01212, EC 3.1.2.2
   3-oxo-10(S)-hydroxy-octadeca-(6E,8E,12Z)-trienoyl-CoA + H2O → 3-oxo-10(S)-hydroxy-octadeca-(6E,8E,12Z)-trienoate + CoA + H+  (mitochondria)
   Genes: ACOT7 or ACOT2 or BAAT or ACOT4 or ACOT1 or ACOT6
   Evidence: PMID 11673457

111. MAR01205, EC 1.3.3.6
   5-oxo-12(S)-hydroxy-eicosa-(8E,10E,14Z)-trienoyl-CoA + O2 → 5-oxo-12(S)-hydroxy-eicosa-(2E,8E,10E,14Z)-tetraenoyl-CoA + H2O2  (peroxisome)
   Genes: ACOX3 or ACOX1
   Evidence: PMID 7649996

112. MAR01207, EC 4.2.1.17
   5-oxo-12(S)-hydroxy-eicosa-(2E,8E,10E,14Z)-tetraenoyl-CoA + H2O → 3(S),12(S)-dihydroxy-5-oxo-eicosa-(8E,10E,14Z)-trienoyl-CoA  (peroxisome)
   Genes: HADHA and EHHADH and ECI1 and ECI2
   Evidence: PMID 7649996

113. MAR01209, EC 1.1.1.35, 1.1.1.211
   3(S),12(S)-dihydroxy-5-oxo-eicosa-(8E,10E,14Z)-trienoyl-CoA + NAD+ → 3,5-dioxo-12(S)-hydroxy-eicosa-(8E,10E,14Z)-trienoyl-CoA + H+ + NADH  (peroxisome)
   Genes: ACAA1 and EHHADH and HSD17B4
   Evidence: PMID 7649996

114. MAR01211, EC 2.3.1.16
   3,5-dioxo-12(S)-hydroxy-eicosa-(8E,10E,14Z)-trienoyl-CoA + CoA → 3-oxo-10(S)-hydroxy-octadeca-(6E,8E,12Z)-trienoyl-CoA + acetyl-CoA  (peroxisome)
   Genes: ACAA1 and MYO5B
   Evidence: PMID 7649996

115. MAR01213, EC 3.1.2.2
   3-oxo-10(S)-hydroxy-octadeca-(6E,8E,12Z)-trienoyl-CoA + H2O → 3-oxo-10(S)-hydroxy-octadeca-(6E,8E,12Z)-trienoate + CoA + H+  (peroxisome)
   Genes: ACOT7 or ACOT2 or BAAT or ACOT4 or ACOT1 or ACOT6
   Evidence: PMID 11673457

116. MAR01245, EC 1.1.1.184
   20-COOH-10,11-dihydro-LTB4 + NADP+ → 20-COOH-LTB4 + H+ + NADPH  (mitochondria)
   Genes: DHRS4 or CBR1 or CBR3
   Evidence: PMID 9862787, 8847485

117. MAR01133, EC 1.2.1.3
   20-COOH-LTB4 + 2 H+ + NADH → 20-oxo-LTB4 + H2O + NAD+  (mitochondria)
   Genes: ALDH3A2 or ALDH2 or ALDH1B1 or ALDH9A1 or ALDH7A1
   Evidence: PMID 9799565, 9862787, 11368003 Closed in the default model.

118. MAR01247
   20-COOH-LTB4 + CoA + FAD + H2O + NAD+ → 18-COOH-LTB4 + acetyl-CoA + FADH2 + H+ + NADH  (mitochondria)

119. MAR01249, EC 6.2.1.3
   20-COOH-LTB4 + ATP + CoA ⇌ 20-CoA-20-oxo-LTB4 + AMP + PPi  (mitochondria)
   Genes: ACSL4 or ACSBG1 or ACSL3 or ACSBG2 or SLC27A2 or ACSL1 or ACSL6 or ACSL5 or MEIKIN
   Evidence: PMID 9784915

120. MAR01253, EC 1.3.3.6
   20-CoA-20-oxo-LTB4 + O2 → (18E)-20-oxo-20-CoA-LTB4 + H2O2  (mitochondria)
   Genes: ACOX3 or ACOX1
   Evidence: PMID 12054595

121. MAR01255, EC 4.2.1.17
   (18E)-20-oxo-20-CoA-LTB4 + H2O → 20-CoA-20-oxo-18r-hydroxy-LTB4  (mitochondria)
   Genes: HADHA and EHHADH and ECHS1
   Evidence: PMID 12054595

122. MAR01257, EC 1.1.1.35, 1.1.1.211
   20-CoA-20-oxo-18r-hydroxy-LTB4 + NAD+ → 18,20-dioxo-20-CoA-LTB4 + H+ + NADH  (mitochondria)
   Genes: HSD17B10 and HADHA and HADH
   Evidence: PMID 12054595

123. MAR01259, EC 2.3.1.16, 1.1.1.211
   18,20-dioxo-20-CoA-LTB4 + CoA → 18-CoA-18-oxo-dinor-LTB4 + acetyl-CoA  (mitochondria)
   Genes: HADHA and HADHB and ACAA2
   Evidence: PMID 12054595

124. MAR01261, EC 3.1.2.2
   18-CoA-18-oxo-dinor-LTB4 + H2O → CoA + H+ + omega-carboxy-trinor-LTB4  (mitochondria)
   Genes: ACOT7 or ACOT2 or BAAT or ACOT4 or ACOT1 or ACOT6
   Evidence: PMID 11673457

125. MAR01246, EC 1.1.1.184
   20-COOH-10,11-dihydro-LTB4 + NADP+ → 20-COOH-LTB4 + H+ + NADPH  (peroxisome)
   Genes: DHRS4 or CBR1 or CBR3
   Evidence: PMID 9862787, 8847485

126. MAR01251, EC 6.2.1.3
   20-COOH-LTB4 + ATP + CoA ⇌ 20-CoA-20-oxo-LTB4 + AMP + PPi  (peroxisome)
   Genes: ACSL4 or ACSBG1 or ACSL3 or ACSBG2 or SLC27A2 or ACSL1 or ACSL6 or ACSL5 or MEIKIN
   Evidence: PMID 9784915

127. MAR01254, EC 1.3.3.6
   20-CoA-20-oxo-LTB4 + O2 → (18E)-20-oxo-20-CoA-LTB4 + H2O2  (peroxisome)
   Genes: ACOX3 or ACOX1
   Evidence: PMID 12054595

128. MAR01256, EC 4.2.1.17
   (18E)-20-oxo-20-CoA-LTB4 + H2O → 20-CoA-20-oxo-18r-hydroxy-LTB4  (peroxisome)
   Genes: HADHA and EHHADH and ECI1 and ECI2
   Evidence: PMID 12054595

129. MAR01258, EC 1.1.1.35, 1.1.1.211
   20-CoA-20-oxo-18r-hydroxy-LTB4 + NAD+ → 18,20-dioxo-20-CoA-LTB4 + H+ + NADH  (peroxisome)
   Genes: ACAA1 and EHHADH and HSD17B4
   Evidence: PMID 12054595

130. MAR01260, EC 2.3.1.16
   18,20-dioxo-20-CoA-LTB4 + CoA → 18-CoA-18-oxo-dinor-LTB4 + acetyl-CoA  (peroxisome)
   Genes: ACAA1 and MYO5B
   Evidence: PMID 12054595

131. MAR01262, EC 3.1.2.2
   18-CoA-18-oxo-dinor-LTB4 + H2O → CoA + H+ + omega-carboxy-trinor-LTB4  (peroxisome)
   Genes: ACOT7 or ACOT2 or BAAT or ACOT4 or ACOT1 or ACOT6
   Evidence: PMID 11673457

132. MAR01250, EC 6.2.1.3
   20-COOH-LTB4 + ATP + CoA → 20-CoA-20-oxo-LTB4 + AMP + PPi  (endoplasmic reticulum)
   Genes: ACSL4 or ACSBG1 or ACSL3 or ACSBG2 or SLC27A2 or ACSL1 or ACSL6 or ACSL5 or MEIKIN
   Evidence: PMID 9784915 Closed in the default model.

133. MAR01263, EC 6.2.1.3
   10,11-dihydro-LTB4-CoA + AMP + PPi → 10,11-dihydro-LTB4 + ATP + CoA  (cytosol)
   Genes: ACSL4 or ACSBG1 or ACSL3 or ACSBG2 or SLC27A2 or ACSL1 or ACSL6 or ACSL5 or MEIKIN
   Evidence: PMID 9784915 Closed in the default model.

134. MAR01264, EC 6.2.1.3
   10,11-dihydro-LTB4-CoA + AMP + PPi → 10,11-dihydro-LTB4 + ATP + CoA  (mitochondria)
   Genes: ACSL4 or ACSBG1 or ACSL3 or ACSBG2 or SLC27A2 or ACSL1 or ACSL6 or ACSL5 or MEIKIN
   Evidence: PMID 9784915 Closed in the default model.

135. MAR01265, EC 6.2.1.3
   10,11-dihydro-LTB4-CoA + AMP + PPi → 10,11-dihydro-LTB4 + ATP + CoA  (endoplasmic reticulum)
   Genes: ACSL4 or ACSBG1 or ACSL3 or ACSBG2 or SLC27A2 or ACSL1 or ACSL6 or ACSL5 or MEIKIN
   Evidence: PMID 9784915 Closed in the default model.

136. MAR01235, EC 1.14.13.30
   10,11-dihydro-LTB4 + H+ + NADPH + O2 → 20-OH-10,11-dihydro-LTB4 + H2O + NADP+  (endoplasmic reticulum)
   Genes: CYP4F11 or CYP4F22 or CYP4F2 or CYP4F8 or CYP4F3
   Evidence: PMID 9862787, 8244977 Closed in the default model.

137. MAR01237, EC 1.14.13.30
   20-OH-10,11-dihydro-LTB4 + H+ + NADPH + O2 → 10,11-dihydro-20-dihydroxy-LTB4 + H2O + NADP+  (endoplasmic reticulum)
   Genes: CYP4F11 or CYP4F22 or CYP4F2 or CYP4F8 or CYP4F3
   Evidence: PMID 9862787, 8244977 Closed in the default model.

138. MAR01239, EC 1.14.13.30
   10,11-dihydro-20-dihydroxy-LTB4 + H+ + NADPH + O2 → 10,11-dihydro-20-trihydroxy-LTB4 + H2O + NADP+  (endoplasmic reticulum)
   Genes: CYP4F11 or CYP4F22 or CYP4F2 or CYP4F8 or CYP4F3
   Evidence: PMID 9862787, 8244977 Closed in the default model.

139. MAR01266, EC 6.2.1.3
   10,11-dihydro-LTB4-CoA + AMP + PPi → 10,11-dihydro-LTB4 + ATP + CoA  (peroxisome)
   Genes: ACSL4 or ACSBG1 or ACSL3 or ACSBG2 or SLC27A2 or ACSL1 or ACSL6 or ACSL5 or MEIKIN
   Evidence: PMID 9784915 Closed in the default model.

140. MAR01270, EC 1.3.3.6
   10,11-dihydro-LTB4-CoA + O2 → 5(S),12(R)-dihydroxy-eicosa-2,8-trans-6,14-cis-tetraenoyl-CoA + H2O2  (mitochondria)
   Genes: ACOX3 or ACOX1
   Evidence: PMID 11368003, 9862787

141. MAR01272, EC 4.2.1.17
   5(S),12(R)-dihydroxy-eicosa-2,8-trans-6,14-cis-tetraenoyl-CoA + H2O → 3(S),5(S),12(R)-trihydroxy-eicosa-8-trans-6,14-cis-trienoyl-CoA  (mitochondria)
   Genes: HADHA and EHHADH and ECHS1
   Evidence: PMID 11368003, 9862787

142. MAR01274, EC 1.1.1.35, 1.1.1.211
   3(S),5(S),12(R)-trihydroxy-eicosa-8-trans-6,14-cis-trienoyl-CoA + NAD+ → 3-oxo-5(S),12(R)-dihydroxy-eicosa-8-trans-6,14-cis-trienoyl-CoA + H+ + NADH  (mitochondria)
   Genes: HSD17B10 and HADHA and HADH
   Evidence: PMID 11368003, 9862787

143. MAR01276, EC 2.3.1.16, 1.1.1.211
   3-oxo-5(S),12(R)-dihydroxy-eicosa-8-trans-6,14-cis-trienoyl-CoA + CoA → 3(S),10(R)-OH-octadeca-6-trans-4,12-cis-trienoyl-CoA + acetyl-CoA  (mitochondria)
   Genes: HADHA and HADHB and ACAA2
   Evidence: PMID 9862787, 11368003

144. MAR01278, EC 3.1.2.2
   3(S),10(R)-OH-octadeca-6-trans-4,12-cis-trienoyl-CoA + H2O → 3(S),10(R)-OH-octadeca-6-trans-4,12-cis-trienoate + CoA + H+  (mitochondria)
   Genes: ACOT7 or ACOT2 or BAAT or ACOT4 or ACOT1 or ACOT6
   Evidence: PMID 11673457

145. MAR01271, EC 1.3.3.6
   10,11-dihydro-LTB4-CoA + O2 → 5(S),12(R)-dihydroxy-eicosa-2,8-trans-6,14-cis-tetraenoyl-CoA + H2O2  (peroxisome)
   Genes: ACOX3 or ACOX1
   Evidence: PMID 11368003, 9862787

146. MAR01273, EC 4.2.1.17
   5(S),12(R)-dihydroxy-eicosa-2,8-trans-6,14-cis-tetraenoyl-CoA + H2O → 3(S),5(S),12(R)-trihydroxy-eicosa-8-trans-6,14-cis-trienoyl-CoA  (peroxisome)
   Genes: HADHA and EHHADH and ECI1 and ECI2
   Evidence: PMID 11368003, 9862787

147. MAR01275, EC 1.1.1.35, 1.1.1.211
   3(S),5(S),12(R)-trihydroxy-eicosa-8-trans-6,14-cis-trienoyl-CoA + NAD+ → 3-oxo-5(S),12(R)-dihydroxy-eicosa-8-trans-6,14-cis-trienoyl-CoA + H+ + NADH  (peroxisome)
   Genes: ACAA1 and EHHADH and HSD17B4
   Evidence: PMID 11368003, 9862787

148. MAR01277, EC 2.3.1.16
   3-oxo-5(S),12(R)-dihydroxy-eicosa-8-trans-6,14-cis-trienoyl-CoA + CoA → 3(S),10(R)-OH-octadeca-6-trans-4,12-cis-trienoyl-CoA + acetyl-CoA  (peroxisome)
   Genes: ACAA1 and MYO5B
   Evidence: PMID 9862787, 11368003

149. MAR01279, EC 3.1.2.2
   3(S),10(R)-OH-octadeca-6-trans-4,12-cis-trienoyl-CoA + H2O → 3(S),10(R)-OH-octadeca-6-trans-4,12-cis-trienoate + CoA + H+  (peroxisome)
   Genes: ACOT7 or ACOT2 or BAAT or ACOT4 or ACOT1 or ACOT6
   Evidence: PMID 11673457

150. MAR01280, EC 1.1.1.184
   10,11-dihydro-12-epi-LTB4 + NADP+ → 10,11-dihydro-12-oxo-LTB4 + H+ + NADPH  (cytosol)
   Genes: DHRS4 or CBR1 or CBR3 Closed in the default model.

151. MAR01281, EC 1.1.1.184
   10,11-dihydro-12-epi-LTB4 + NADP+ → 10,11-dihydro-12-oxo-LTB4 + H+ + NADPH  (mitochondria)
   Genes: DHRS4 or CBR1 or CBR3 Closed in the default model.

152. MAR01285
   10,11-dihydro-12-epi-LTB4 → 10,11-dihydro-LTB4  (cytosol)
   Evidence: PMID 9862787, 8244977 Closed in the default model.

153. MAR01287, EC 1.14.13.34
   H+ + leukotriene E4 + NADPH + O2 → 20-hydroxy-LTE4 + H2O + NADP+  (peroxisome)
   Evidence: PMID 12054595

154. MAR01288, EC 1.1.1.1
   20-hydroxy-LTE4 + NAD+ → 20-oxo-LTE4 + H+ + NADH  (peroxisome)
   Genes: ADHFE1 or ADH6 or ADH1A or ADH7 or ADH1B or ADH5 or ADH4 or ADH1C
   Evidence: PMID 12054595

155. MAR01289, EC 1.2.1.3
   20-oxo-LTE4 + H2O + NAD+ → 20-COOH-LTE4 + 2 H+ + NADH  (peroxisome)
   Genes: ALDH3A2 or ALDH2 or ALDH1B1 or ALDH9A1 or ALDH7A1
   Evidence: PMID 12054595

156. MAR01290, EC 6.2.1.3
   20-COOH-LTE4-CoA + AMP + PPi ⇌ 20-COOH-LTE4 + ATP + CoA  (peroxisome)
   Genes: ACSL4 or ACSBG1 or ACSL3 or ACSBG2 or SLC27A2 or ACSL1 or ACSL6 or ACSL5 or MEIKIN
   Evidence: PMID 9784915

157. MAR01291, EC 1.3.3.6
   20-COOH-LTE4-CoA + O2 → (18E)-20-oxo-20-CoA-LTE4 + H2O2  (peroxisome)
   Genes: ACOX3 or ACOX1
   Evidence: PMID 12054595

158. MAR01292, EC 4.2.1.17
   (18E)-20-oxo-20-CoA-LTE4 + H2O → 18(R)-hydroxy-20-oxo-20-CoA-LTE4  (peroxisome)
   Genes: HADHA and EHHADH and ECI1 and ECI2
   Evidence: PMID 12054595

159. MAR01293, EC 1.1.1.35, 1.1.1.211
   18(R)-hydroxy-20-oxo-20-CoA-LTE4 + NAD+ → 20-COOH-18-oxo-LTE4-CoA + H+ + NADH  (peroxisome)
   Genes: ACAA1 and EHHADH and HSD17B4
   Evidence: PMID 12054595, 12054595

160. MAR01294, EC 2.3.1.16
   20-COOH-18-oxo-LTE4-CoA + CoA → acetyl-CoA + omega-COOH-dinor-LTE4-CoA  (peroxisome)
   Genes: ACAA1 and MYO5B
   Evidence: PMID 12054595

161. MAR01295, EC 3.1.2.2
   18-COOH-LTE4 + CoA + H+ ⇌ H2O + omega-COOH-dinor-LTE4-CoA  (peroxisome)
   Genes: ACOT7 or ACOT2 or BAAT or ACOT4 or ACOT1 or ACOT6
   Evidence: PMID 11673457

162. MAR01296, EC 1.3.3.6
   O2 + omega-COOH-dinor-LTE4-CoA → 18-COOH-(16E)-dinor-LTE5-CoA + H2O2  (peroxisome)
   Genes: ACAA1 or ACOX3 or ACOX1 or ACOX2
   Evidence: PMID 12054595

163. MAR01297, EC 1.3.1.34
   18-COOH-(15E)-dinor-LTE4-CoA + NADP+ ⇌ 18-COOH-(16E)-dinor-LTE5-CoA + H+ + NADPH  (peroxisome)
   Genes: DECR1 or DECR2
   Evidence: PMID 12054595

164. MAR01298, EC 5.3.3.8
   16e-18-oxo-18-CoA-dinor-LTE4 ⇌ 18-COOH-(15E)-dinor-LTE4-CoA  (peroxisome)
   Genes: HADHA and EHHADH and ECI1 and ECI2
   Evidence: PMID 12054595

165. MAR01299, EC 4.2.1.17
   16e-18-oxo-18-CoA-dinor-LTE4 + H2O → 16(S)-hydroxy-18-oxo-18-CoA-LTE4  (peroxisome)
   Genes: HADHA and EHHADH and ECI1 and ECI2
   Evidence: PMID 12054595

166. MAR01300, EC 1.1.1.35, 1.1.1.211
   16(S)-hydroxy-18-oxo-18-CoA-LTE4 + NAD+ → 16,18-oxo-18-CoA-dinor-LTE4 + H+ + NADH  (peroxisome)
   Genes: ACAA1 and EHHADH and HSD17B4
   Evidence: PMID 12054595, 12054595

167. MAR01301, EC 2.3.1.16
   16e-18-oxo-18-CoA-dinor-LTE4 + CoA + H2O → acetyl-CoA + 5 H+ + omega-COOH-tetranor-LTE3-CoA  (peroxisome)
   Genes: ACAA1 and MYO5B

168. MAR01303, EC 1.3.3.6
   3 H+ + O2 + omega-COOH-tetranor-LTE3-CoA → (13E)-tetranor-16-oxo-16-CoA-LTE4 + H2O2  (peroxisome)
   Genes: ACOX3 or ACOX1

169. MAR01304, EC 3.1.2.2
   (13E)-tetranor-16-oxo-16-CoA-LTE4 + H2O → (13E)-tetranor-16-carboxy-LTE4 + CoA + H+  (peroxisome)
   Genes: ACOT7 or ACOT2 or BAAT or ACOT4 or ACOT1 or ACOT6
   Evidence: PMID 11673457